modelS (sulheim/iKS1317): Citrate cycle (TCA cycle)
Organism: Streptomyces coelicolor A3(2)
3 reactions and 6 genes.
The model file names no subsystems; reactions are grouped by the subsystem or pathway that their identifiers have in BiGG, VMH, KEGG or MetaCyc, so a group may be only a fragment of its pathway.

1. succinate:quinone oxidoreductase, EC 1.3.5.1, 1.3.5.4
   Quinone + Succinate ⇌ Fumarate + Hydroquinone  (cytoplasm)
   Genes: (SCM10.10c [SCO0922] and sdhA [SCO0923] and sdhB [SCO4855] and sdhA [SCO4856] and SCO5106 and sdhA [SCO5107] and SC4B10.10c [SCO7109]) or (SCM10.10c [SCO0922] and sdhA [SCO0923] and sdhB [SCO4855] and sdhA [SCO4856] and SCO5106 and sdhA [SCO5107] and SC4B10.10c [SCO7109])

2. R03316, EC 1.2.4.2
   3-Carboxy-1-hydroxypropyl-ThPP + Enzyme N6-(lipoyl)lysine + H+ ⇌ [Dihydrolipoyllysine-residue succinyltransferase] S-succinyldihydrolipoyllysine + Thiamine diphosphate  (cytoplasm)
   Genes: kgd [SCO5281]

3. R00621, EC 1.4.3.6
   2-Oxoglutarate + H+ + Thiamine diphosphate ⇌ 3-Carboxy-1-hydroxypropyl-ThPP + CO2  (cytoplasm)
   Genes: kgd [SCO5281]

Genes: kgd, SCM10.10c, sdhA, sdhB, SCO5106, SC4B10.10c